Transport [c, vm] in Saccharomyces cerevisiae S288C
Subsystem of tarmod2 (hongzhonglu/AlphaGEM), a genome-scale metabolic model of Saccharomyces cerevisiae S288C. It holds 14 reactions and 1 gene.

- H2O [cytosol] <-> H2O [vm]. H2O transport, cytoplasm-vacuolar membrane, no gene assigned. MetaNetX MNXR98641.
- phosphate [cytosol] <-> phosphate [vm]. phosphate transport, cytoplasm-vacuolar membrane, encoded by Q59VZ6. MetaNetX MNXR102871.
- H+ [cytosol] <-> H+ [vm]. H+ transport, cytoplasm-vacuolar membrane, no gene assigned. MetaNetX MNXR100765.
- ATP [cytosol] <-> ATP [vm]. ATP transport, cytoplasm-vacuolar membrane, no gene assigned. MetaNetX MNXR96140.
- ADP [cytosol] <-> ADP [vm]. ADP transport, cytoplasm-vacuolar membrane, no gene assigned. MetaNetX MNXR95484.
- carbon dioxide [cytosol] <-> carbon dioxide [vm]. carbon dioxide transport, cytoplasm-vacuolar membrane, no gene assigned. MetaNetX MNXR96810.
- 1-phosphatidyl-1D-myo-inositol 3,5-bisphosphate (1-16:0, 2-16:1) [vm] <-> 1-phosphatidyl-1D-myo-inositol 3,5-bisphosphate (1-16:0, 2-16:1) [cytosol]. 1-phosphatidyl-1D-myo-inositol 3,5-bisphosphate (1-16:0, 2-16:1) transport, vacuolar membrane-cytoplasm, no gene assigned.
- 1-phosphatidyl-1D-myo-inositol 3,5-bisphosphate (1-16:1, 2-16:1) [vm] <-> 1-phosphatidyl-1D-myo-inositol 3,5-bisphosphate (1-16:1, 2-16:1) [cytosol]. 1-phosphatidyl-1D-myo-inositol 3,5-bisphosphate (1-16:1, 2-16:1) transport, vacuolar membrane-cytoplasm, no gene assigned.
- 1-phosphatidyl-1D-myo-inositol 3,5-bisphosphate (1-18:0, 2-16:1) [vm] <-> 1-phosphatidyl-1D-myo-inositol 3,5-bisphosphate (1-18:0, 2-16:1) [cytosol]. 1-phosphatidyl-1D-myo-inositol 3,5-bisphosphate (1-18:0, 2-16:1) transport, vacuolar membrane-cytoplasm, no gene assigned.
- 1-phosphatidyl-1D-myo-inositol 3,5-bisphosphate (1-18:1, 2-16:1) [vm] <-> 1-phosphatidyl-1D-myo-inositol 3,5-bisphosphate (1-18:1, 2-16:1) [cytosol]. 1-phosphatidyl-1D-myo-inositol 3,5-bisphosphate (1-18:1, 2-16:1) transport, vacuolar membrane-cytoplasm, no gene assigned.
- 1-phosphatidyl-1D-myo-inositol 3,5-bisphosphate (1-16:0, 2-18:1) [vm] <-> 1-phosphatidyl-1D-myo-inositol 3,5-bisphosphate (1-16:0, 2-18:1) [cytosol]. 1-phosphatidyl-1D-myo-inositol 3,5-bisphosphate (1-16:0, 2-18:1) transport, vacuolar membrane-cytoplasm, no gene assigned.
- 1-phosphatidyl-1D-myo-inositol 3,5-bisphosphate (1-16:1, 2-18:1) [vm] <-> 1-phosphatidyl-1D-myo-inositol 3,5-bisphosphate (1-16:1, 2-18:1) [cytosol]. 1-phosphatidyl-1D-myo-inositol 3,5-bisphosphate (1-16:1, 2-18:1) transport, vacuolar membrane-cytoplasm, no gene assigned.
- 1-phosphatidyl-1D-myo-inositol 3,5-bisphosphate (1-18:0, 2-18:1) [vm] <-> 1-phosphatidyl-1D-myo-inositol 3,5-bisphosphate (1-18:0, 2-18:1) [cytosol]. 1-phosphatidyl-1D-myo-inositol 3,5-bisphosphate (1-18:0, 2-18:1) transport, vacuolar membrane-cytoplasm, no gene assigned.
- 1-phosphatidyl-1D-myo-inositol 3,5-bisphosphate (1-18:1, 2-18:1) [vm] <-> 1-phosphatidyl-1D-myo-inositol 3,5-bisphosphate (1-18:1, 2-18:1) [cytosol]. 1-phosphatidyl-1D-myo-inositol 3,5-bisphosphate (1-18:1, 2-18:1) transport, vacuolar membrane-cytoplasm, no gene assigned.